# Nitrotoluene degradation - Escherichia coli W
KEGG pathway elw00633
Organism: Escherichia coli W (Prokaryotes > Bacteria > Enterobacteria > Escherichia)
Derived from the reference map by orthology, which does not show that the pathway is active here.
Class: Metabolism > Xenobiotics biodegradation and metabolism

Reactions:
* Trinitrotoluene => 4-Hydroxylamino-2,6-dinitrotoluene. Trinitrotoluene + 2 NADPH + 2 H+ <=> 4-Hydroxylamino-2,6-dinitrotoluene + 2 NADP+ + H2O (R08014, EC 1.-.-.-). Catalysed by nitroreductase: nfsA (ECW_m0959); nitroreductase / dihydropteridine reductase: nfsB (ECW_m0630); N-ethylmaleimide reductase: nemA (ECW_m1817).
* 2,4-Diamino-6-nitrotoluene <=> 2,4-Diamino-6-hydroxylaminotoluene (R08034, EC 1.12.99.6). Catalysed by hydrogenase large subunit: hyaB (ECW_m1083), hybC (ECW_m3268); hydrogenase small subunit: hyaA (ECW_m1082), hybO (ECW_m3271).
* Trinitrotoluene => 4-Hydroxylamino-2,6-dinitrotoluene. Trinitrotoluene + 2 NADH + 2 H+ <=> 4-Hydroxylamino-2,6-dinitrotoluene + 2 NAD+ + H2O (R08017, EC 1.-.-.-). Catalysed by nitroreductase: nfsA; nitroreductase / dihydropteridine reductase: nfsB; N-ethylmaleimide reductase: nemA.
* Trinitrotoluene => 2-Hydroxylamino-4,6-dinitrotoluene. Trinitrotoluene + 2 NADH + 2 H+ <=> 2-Hydroxylamino-4,6-dinitrotoluene + 2 NAD+ + H2O (R08042, EC 1.-.-.-). Catalysed by nitroreductase: nfsA; nitroreductase / dihydropteridine reductase: nfsB; N-ethylmaleimide reductase: nemA.
